Sulfur metabolism in Escherichia coli O104 H4 str 2009EL 2050
Subsystem of AGORA2 Escherichia coli O104 H4 str 2009EL 2050, a genome-scale metabolic model of Escherichia coli O104 H4 str 2009EL 2050, version 2.01. It holds 13 reactions and 21 genes.

1. S-Alkyl-L-cysteine S-oxide alkyl-sulfenate-lyase
   S-Alkyl-L-cysteine S-oxide <-> 2-aminoacrylic acid + Alkyl sulfenate  (cytosol)
   Genes: WP_001315867.1 or O3M_RS04065

2. Adenosine phosphosulfate reductase (Menaquinol), EC 1.8.4.8
   Menaquinol 8 + Phosphoadenosine phosphosulfate -> 2 H+ + Menaquinone 8 + adenosine 3,5-bismonophosphate(4-) + Sulfite  (cytosol)
   Genes: 1134782.3.1201_12.peg

3. sulfite reductase (NADPH2), EC 1.8.1.2
   5 H+ + 3 NADPH + Sulfite -> 3 H2O + Hydrogen sulfide + 3 NADP+  (cytosol)
   Genes: 1134782.3.1199_15.peg or 1134782.3.1200_14.peg

4. Thiosulfate thiol sulfurtransferase
   2 Reduced glutathione + thiosulfate(2-) <-> Oxidized glutathione + Hydrogen sulfide + Sulfite  (cytosol)
   Genes: WP_000144575.1
   MetaNetX MNXR84885

5. Thiosulfate Sulfurtransferase, EC 2.8.1.1
   hydrogen cyanide + thiosulfate(2-) <-> H+ + Sulfite + thiocyanate  (cytosol)
   Genes: O3M_RS02025
   MetaNetX MNXR68599

6. thiol-containing-reductant:hydroperoxide oxidoreductase
   2 Aryl thiol + Hydroperoxide <-> H2O + alcohol + Oxidized thiol-containing reductant (R-S-S-R)  (cytosol)
   Genes: WP_001068682.1

7. S-Methyl-3-phospho-1-thio-D-glycerate phosphohydrolase
   H2O + S-Methyl-3-phospho-1-thio-D-glycerate <-> H+ + S-Methyl-1-thio-D-glycerate + phosphate  (cytosol)
   Genes: O3M_RS02235 or WP_000032688.1

8. Sulfoacetaldehyde acetyltransferase, EC 2.3.3.15
   phosphate + Sulfoacetaldehyde -> Acetyl phosphate + H+ + Sulfite  (cytosol)
   Genes: WP_001285908.1 or O3M_RS20610

9. Sulfate adenyltransferase, EC 2.7.7.4
   ATP + GTP + H2O + sulfate -> 5-adenylyl sulfate(2-) + GDP + phosphate + Diphosphate  (cytosol)
   Genes: O3M_RS05970 and (O3M_RS05965 or WP_000372108.1)
   MetaNetX MNXR69878

10. Taurine dioxygenase, EC 1.14.11.17
   2-Oxoglutarate + O2 + Taurine -> Aminoacetaldehyde + CO2 + H+ + Sulfite + Succinate  (cytosol)
   Genes: O3M_RS20450
   MetaNetX MNXR69939

11. FMN-dependent monooxygenase taurine
   Reduced FMN + O2 + Taurine -> Aminoacetaldehyde + FMN + H2O + H+ + Sulfite  (cytosol)
   Genes: WP_000055996.1 or O3M_RS17320
   MetaNetX MNXR82821

12. AMP,sulfite:thioredoxin-disulfide oxidoreductase(adenosine-5-phosphosulfate-forming), EC 1.8.4.10
   H2O + Phosphoadenosine phosphosulfate + Reduced thioredoxin -> AMP + 2 H+ + phosphate + Sulfite + Oxidized thioredoxin  (cytosol)
   Genes: unknown gene and O3M_RS05905
   MetaNetX MNXR81713

13. Thioredoxin reductase (EC 1.8.1.9)
   H+ + NADPH + Oxidized thioredoxin <-> NADP+ + Reduced thioredoxin  (cytosol)
   Genes: O3M_RS17565 or WP_000537418.1
   MetaNetX MNXR84310